Cardiolipin Biosynthesis CL(11:0/15:0/16:0/i-24:0) (PW186049)

Organism: Homo sapiens
Category: Metabolic

Summary
Cardiolipin (CL) is an important component of the inner mitochondrial membrane where it constitutes about 20% of the total lipid composition. It is essential for the optimal function of numerous enzymes that are involved in mitochondrial energy metabolism (Wikipedia). Cardiolipin biosynthesis occurs mainly in the mitochondria, but there also exists an alternative synthesis route for CDP-diacylglycerol that takes place in the endoplasmic reticulum. This second route may supplement this pathway. All membrane-localized enzymes are coloured dark green in the image. First, dihydroxyacetone phosphate (or glycerone phosphate) from glycolysis is used by the cytosolic enzyme glycerol-3-phosphate dehydrogenase [NAD(+)] to synthesize sn-glycerol 3-phosphate. Second, the mitochondrial outer membrane enzyme glycerol-3-phosphate acyltransferase esterifies an acyl-group to the sn-1 position of sn-glycerol 3-phosphate to form 1-acyl-sn-glycerol 3-phosphate (lysophosphatidic acid or LPA). Third, the enzyme 1-acyl-sn-glycerol-3-phosphate acyltransferase converts LPA into phosphatidic acid (PA or 1,2-diacyl-sn-glycerol 3-phosphate) by esterifying an acyl-group to the sn-2 position of the glycerol backbone. PA is then transferred to the inner mitochondrial membrane to continue cardiolipin synthesis. Fourth, magnesium-dependent phosphatidate cytidylyltransferase catalyzes the conversion of PA into CDP-diacylglycerol. Fifth, CDP-diacylglycerol--glycerol-3-phosphate 3-phosphatidyltransferase synthesizes phosphatidylglycerophosphate (PGP). Sixth, phosphatidylglycerophosphatase and protein-tyrosine phosphatase dephosphorylates PGP to form phosphatidylglycerol (PG). Last, cardiolipin synthase catalyzes the synthesis of cardiolipin by transferring a phosphatidyl group from a second CDP-diacylglycerol to PG. It requires a divalent metal cation cofactor.

Proteins
Glycerol-3-phosphate dehydrogenase [NAD(+)], cytoplasmic (GPD1, P21695); 1-Acyl-sn-glycerol-3-phosphate acyltransferase epsilon (AGPAT5, Q9NUQ2); Phosphatidate cytidylyltransferase 2 (CDS2, O95674); CDP-diacylglycerol--glycerol-3-phosphate 3-phosphatidyltransferase, mitochondrial (PGS1, Q32NB8); Phosphatidylglycerophosphatase and protein-tyrosine phosphatase 1 (PTPMT1, Q8WUK0); Cardiolipin synthase (CRLS1, Q9UJA2); Glycerol-3-phosphate acyltransferase

Genes in the diagram
GPAM

Metabolites
Coenzyme A; Cytidine monophosphate; Cytidine triphosphate; Dihydroxyacetone phosphate; Glycerol 3-phosphate; Hydrogen Ion; NAD; NADH; Pentadecanoyl-CoA; PG(16:0/16:0); Phosphate; Pyrophosphate; Undecanoyl-CoA; Water

Reactions among these elements
1. Dihydroxyacetone phosphate + NADH => Glycerol 3-phosphate + NAD; enzyme: Glycerol-3-phosphate dehydrogenase [NAD(+)], cytoplasmic (GPD1)

References
PMID 16678169, PMID 21173190, PMID 22409430, PMID 18238778, PMID 16460752